AGORA2 Fusobacterium ulcerans ATCC 49185: Lysine metabolism
Organism: Fusobacterium ulcerans ATCC 49185
19 reactions and 26 genes.

1. 3-aminobutyryl-CoA ammonia-lyase, EC 4.3.1.14
   L-3-Aminobutyryl-CoA + H+ -> crotonoyl-CoA(4-) + Ammonium  (cytosol)

2. 4-hydroxy-tetrahydrodipicolinate synthase
   L-Aspartate 4-semialdehyde + Pyruvate <-> 4-hydroxy-tetrahydrodipicolinate + H2O + H+  (cytosol)
   Genes: 469617.3.1336.peg or 469617.3.2871.peg or 469617.3.578.peg or 469617.3.701.peg

3. 4-hydroxy-tetrahydrodipicolinate reductase
   4-hydroxy-tetrahydrodipicolinate + H+ + NADH <-> H2O + NAD+ + 2,3,4,5-Tetrahydrodipicolinate  (cytosol)
   Genes: 469617.3.579.peg

4. L,L-diaminopimelate aminotransferase (irreversible)
   L-glutamate + H2O + H+ + 2,3,4,5-Tetrahydrodipicolinate -> LL-2,6-Diaminoheptanedioate + 2-Oxoglutarate  (cytosol)
   Genes: 469617.3.580.peg

5. diaminopimelate epimerase, EC 5.1.1.7
   LL-2,6-Diaminoheptanedioate <-> meso-2,6-Diaminoheptanedioate  (cytosol)
   Genes: 469617.3.peg.414

6. diaminopimelate decarboxylase, EC 4.1.1.20
   meso-2,6-Diaminoheptanedioate + H+ -> CO2 + L-lysine  (cytosol)
   Genes: 469617.3.2950_22.peg

7. Lysine 2,3-aminomutase (EC 5.4.3.2)
   L-lysine <-> (3S)-3,6-Diaminohexanoate  (cytosol)
   Genes: 469617.3.peg.2624

8. (3S)-3,6-Diaminohexanoate 5,6-aminomutase, EC 5.4.3.3
   (3S)-3,6-Diaminohexanoate <-> (3S,5S)-3,5-Diaminocaproate  (cytosol)
   Genes: 469617.3.peg.2627 and 469617.3.peg.2628

9. L-3,5-diaminohexanoate dehydrogenase, EC 1.4.1.11
   (3S,5S)-3,5-Diaminocaproate + H2O + NAD+ <-> 3-keto-5-aminohexanoate + 2 H+ + NADH + Ammonium  (cytosol)

10. lysine decarboxylase, EC 4.1.1.18
   H+ + L-lysine -> 1,5-Diaminopentane + CO2  (cytosol)
   Genes: 469617.3.peg.2817

11. Cadaverine aminotranferase
   1,5-Diaminopentane + 2-Oxoglutarate -> L-glutamate + H2O + H+ + Piperideine  (cytosol)

12. Acetyl-L,L-diaminopimelate aminotransferase, EC 2.6.1.-
   2-Oxoglutarate + N6-Acetyl-LL-2,6-diaminoheptanedioate <-> N Acetyl L 2 amino 6 oxopimelate + L-glutamate  (cytosol)
   Genes: 469617.3.1430.peg or 469617.3.1738.peg or 469617.3.2123.peg or 469617.3.2809.peg or 469617.3.3045.peg or 469617.3.412.peg or 469617.3.573.peg or 469617.3.768.peg

13. 5-aminopentanoate:2-oxoglutarate aminotransferase, EC 2.6.1.48
   5-Aminopentanoate + 2-Oxoglutarate <-> L-glutamate + 5-Oxopentanoate  (cytosol)

14. glutarate-semialdehyde:NAD+ oxidoreductase, EC 1.2.1.20
   H2O + NAD+ + 5-Oxopentanoate <-> Glutarate + 2 H+ + NADH  (cytosol)

15. glutaryl-CoA synthetase, EC 6.2.1.6
   ATP + CoA + Glutarate -> ADP + glutaryl-CoA(5-) + phosphate  (cytosol)

16. Piperideine dehydrogenase, EC 1.5.1
   2 H2O + NAD+ + Piperideine -> 5-Aminopentanoate + H+ + NADH  (cytosol)

17. N-acetyl-L,L-diaminopimelate deacetylase irreversible
   H2O + N6-Acetyl-LL-2,6-diaminoheptanedioate -> LL-2,6-Diaminoheptanedioate + Acetate  (cytosol)
   Genes: 469617.3.414_17.peg

18. dihydrodipicolinate synthase, EC 4.3.3.7
   L-Aspartate 4-semialdehyde + Pyruvate -> 2,3-Dihydrodipicolinate + 2 H2O + H+  (cytosol)
   Genes: 469617.3.peg.1336 or 469617.3.peg.2871 or 469617.3.peg.578 or 469617.3.peg.701

19. dihydrodipicolinate reductase (NADPH), EC 1.3.1.26
   2,3-Dihydrodipicolinate + H+ + NADPH -> NADP+ + 2,3,4,5-Tetrahydrodipicolinate  (cytosol)
   Genes: 469617.3.peg.579